Lactobacillus plantarum strain 80 (Tjmoutinho/Lactobacillus): Taurine and hypotaurine metabolism
Organism: Lactiplantibacillus plantarum
3 reactions and 5 genes.
The model file names no subsystems; reactions are grouped by the subsystem or pathway that their identifiers have in BiGG, VMH, KEGG or MetaCyc, so a group may be only a fragment of its pathway.

1. ATP:acetate phosphotransferase, EC 2.7.2.1, 2.7.2.15
   ATP + Acetate ⇌ ADP + Acetylphosphate  (cytosol)
   Genes: 1590_._157_._peg_._1977 or 1590_._157_._peg_._342 or 1590_._157_._peg_._749

2. acetyl-CoA:phosphate acetyltransferase, EC 2.3.1.8
   Phosphate + Acetyl-CoA ⇌ CoA + Acetylphosphate  (cytosol)
   Genes: 1590_._157_._peg_._1755

3. L-arginine:taurine amidinotransferase, EC 2.1.4.1
   L-Arginine + Taurine ⇌ Ornithine + Taurocyamine  (cytosol)
   Genes: 1590_._157_._peg_._2962

Genes: 1590_._157_._peg_._1977, 1590_._157_._peg_._342, 1590_._157_._peg_._749, 1590_._157_._peg_._2962, 1590_._157_._peg_._1755